Benzoate degradation in Escherichia coli MS 198 1
Subsystem of AGORA2 Escherichia coli MS 198 1, a genome-scale metabolic model of Escherichia coli MS 198 1, version 2.01. It holds 4 reactions and 4 genes.

- Coenzyme A + 3-Oxoadipyl-CoA → Acetyl-CoA + Succinyl-CoA in the cytosol. 3-oxoadipyl-CoA thiolase (EC 2.3.1.174), no gene assigned.
- cis-1,2-dihydroxycyclohexa-3,5-diene-1-carboxylate + Nicotinamide adenine dinucleotide → Catechol + Carbon dioxide + proton + Nicotinamide adenine dinucleotide - reduced in the cytosol. 1,2-dihydrodihydroxybenzoate dehydrogenase (EC 1.3.1.25), encoded by WP_000347633.1.
- Benzoylformate + proton ⇌ Benzaldehyde + Carbon dioxide in the cytosol. benzoylformate carboxy-lyase, encoded by HMPREF9552_RS11095.
- 2-Carboxy-2,5-dihydro-5-oxofuran-2-acetate + proton → 5-Oxo-4,5-dihydrofuran-2-acetate + Carbon dioxide in the cytosol. 4-carboxymuconolactone decarboxylase (EC 4.1.1.44), encoded by HMPREF9552_RS23825 or WP_000843779.1.

Genes: WP_000347633.1, HMPREF9552_RS11095, HMPREF9552_RS23825, WP_000843779.1